A KEGG organism pathway
Organism: Mycoplasmopsis cynos (Prokaryotes > Bacteria > Mycoplasmatota > Mycoplasmopsis)
Derived from the reference map by orthology, which does not show that the pathway is active here.

[Reaction sequence 1]
(1) alpha-D-Glucose => alpha-D-Glucose 6-phosphate. ATP + alpha-D-Glucose <=> ADP + alpha-D-Glucose 6-phosphate (R01786, EC 2.7.1.2). Catalysed by glucokinase: MCYN0066 (MCYN_0066).
(2) alpha-D-Glucose 6-phosphate <=> D-Fructose 6-phosphate (R13199, EC 5.3.1.9). Catalysed by glucose-6-phosphate isomerase: MCYN0420 (MCYN_0420).
(3) D-Fructose 6-phosphate => D-Fructose 1,6-bisphosphate. ATP + D-Fructose 6-phosphate <=> ADP + D-Fructose 1,6-bisphosphate (R00756, EC 2.7.1.11). Catalysed by 6-phosphofructokinase 1: MCYN0548 (MCYN_0548).
(4) D-Fructose 1,6-bisphosphate <=> Glycerone phosphate + D-Glyceraldehyde 3-phosphate (R01068, EC 4.1.2.13). Catalysed by fructose-bisphosphate aldolase, class II: MCYN0707 (MCYN_0707).
(5) Glycerone phosphate <=> D-Glyceraldehyde 3-phosphate. D-Glyceraldehyde 3-phosphate <=> Glycerone phosphate (R01015, EC 5.3.1.1). Catalysed by triosephosphate isomerase (TIM): MCYN0406 (MCYN_0406).
(6) D-Glyceraldehyde 3-phosphate <=> 3-Phospho-D-glyceroyl phosphate. D-Glyceraldehyde 3-phosphate + Orthophosphate + NAD+ <=> 3-Phospho-D-glyceroyl phosphate + NADH + H+ (R01061, EC 1.2.1.12). Catalysed by glyceraldehyde 3-phosphate dehydrogenase (phosphorylating): MCYN0479 (MCYN_0479).
(7) 3-Phospho-D-glyceroyl phosphate <=> 3-Phospho-D-glycerate. ATP + 3-Phospho-D-glycerate <=> ADP + 3-Phospho-D-glyceroyl phosphate (R01512, EC 2.7.2.3). Catalysed by phosphoglycerate kinase: MCYN0546 (MCYN_0546).
(8) 3-Phospho-D-glycerate <=> 2-Phospho-D-glycerate. 2-Phospho-D-glycerate <=> 3-Phospho-D-glycerate (R01518, EC 5.4.2.12). Catalysed by 2,3-bisphosphoglycerate-independent phosphoglycerate mutase: MCYN0684 (MCYN_0684).
(9) 2-Phospho-D-glycerate <=> Phosphoenolpyruvate. 2-Phospho-D-glycerate <=> Phosphoenolpyruvate + H2O (R00658, EC 4.2.1.11). Catalysed by enolase 1/2/3: MCYN0036 (MCYN_0036).
(10) Phosphoenolpyruvate => Pyruvate. ATP + Pyruvate <=> ADP + Phosphoenolpyruvate (R00200, EC 2.7.1.40). Catalysed by pyruvate kinase: MCYN0108 (MCYN_0108), MCYN0112 (MCYN_0112).

[Reaction sequence 2]
(1) Acetyl-CoA <=> Acetyl phosphate. Acetyl-CoA + Orthophosphate <=> CoA + Acetyl phosphate (R00230, EC 2.3.1.8). Catalysed by phosphate acetyltransferase: MCYN0517 (MCYN_0517).
(2) Acetyl phosphate <=> Acetate. ATP + Acetate <=> ADP + Acetyl phosphate (R00315, EC 2.7.2.1). Catalysed by acetate kinase: MCYN0802 (MCYN_0802).

[Reaction sequence 3 (genes listed for only part of it)]
(1) CO2 + D-Ribulose 1,5-bisphosphate => 3-Phospho-D-glycerate. Reaction R00024. No gene is listed for this step.
(2) 3-Phospho-D-glycerate <=> 3-Phospho-D-glyceroyl phosphate. Reaction R01512 (MCYN0546), as in step 7 of reaction sequence 1.
(3) 3-Phospho-D-glyceroyl phosphate <=> D-Glyceraldehyde 3-phosphate. Reaction R01061 (MCYN0479), as in step 6 of reaction sequence 1.
(4) D-Glyceraldehyde 3-phosphate <=> Glycerone phosphate. Reaction R01015 (MCYN0406), as in step 5 of reaction sequence 1.
(5) D-Glyceraldehyde 3-phosphate + Glycerone phosphate <=> D-Fructose 1,6-bisphosphate. Reaction R01068 (MCYN0707), as in step 4 of reaction sequence 1.
(6) D-Fructose 1,6-bisphosphate => D-Fructose 6-phosphate. Reaction R00762. No gene is listed for this step.
(7) D-Fructose 6-phosphate + D-Glyceraldehyde 3-phosphate <=> D-Erythrose 4-phosphate + D-Xylulose 5-phosphate (R01067, EC 2.2.1.1). Catalysed by transketolase: MCYN0264 (MCYN_0264).
(8) D-Erythrose 4-phosphate + Glycerone phosphate => Sedoheptulose 1,7-bisphosphate. Sedoheptulose 1,7-bisphosphate <=> Glycerone phosphate + D-Erythrose 4-phosphate (R01829, EC 4.1.2.13). Catalysed by fructose-bisphosphate aldolase, class II: MCYN0707.
(9) From the product of step 7: D-Erythrose 4-phosphate + D-Fructose 6-phosphate <=> Sedoheptulose 7-phosphate + D-Glyceraldehyde 3-phosphate. Reaction R08575. No gene is listed for this step.
(10) From the product of step 8: Sedoheptulose 1,7-bisphosphate => Sedoheptulose 7-phosphate. Reaction R01845. No gene is listed for this step.
(11) Sedoheptulose 7-phosphate + D-Glyceraldehyde 3-phosphate <=> D-Ribose 5-phosphate + D-Xylulose 5-phosphate (R01641, EC 2.2.1.1). Catalysed by transketolase: MCYN0264.
(12) D-Ribose 5-phosphate <=> D-Ribulose 5-phosphate (R01056, EC 5.3.1.6). Catalysed by ribose 5-phosphate isomerase B: MCYN0787 (MCYN_0787).
(13) From the product of step 11: D-Xylulose 5-phosphate <=> D-Ribulose 5-phosphate. D-Ribulose 5-phosphate <=> D-Xylulose 5-phosphate (R01529, EC 5.1.3.1). Catalysed by ribulose-phosphate 3-epimerase: MCYN0202 (MCYN_0202), MCYN0271 (MCYN_0271).
(14) D-Ribulose 5-phosphate => D-Ribulose 1,5-bisphosphate. Reaction R01523. No gene is listed for this step.

[Further reactions]
  Glycine => L-Serine. 5,10-Methylenetetrahydrofolate + Glycine + H2O <=> Tetrahydrofolate + L-Serine (R00945, EC 2.1.2.1). Catalysed by glycine hydroxymethyltransferase: MCYN0465 (MCYN_0465).
  Glycine => Ammonia. Glycine + Tetrahydrofolate + NAD+ <=> 5,10-Methylenetetrahydrofolate + Ammonia + CO2 + NADH + H+ (R01221, EC 1.4.1.27). Catalysed by dihydrolipoyl dehydrogenase: MCYN0508 (MCYN_0508).
  10-Formyltetrahydrofolate => 5,10-Methenyltetrahydrofolate. 5,10-Methenyltetrahydrofolate + H2O <=> 10-Formyltetrahydrofolate + H+ (R01655, EC 3.5.4.9). Catalysed by methylenetetrahydrofolate dehydrogenase (NADP+) / methenyltetrahydrofolate cyclohydrolase: MCYN0549 (MCYN_0549).
  5,10-Methenyltetrahydrofolate => 5,10-Methylenetetrahydrofolate. 5,10-Methylenetetrahydrofolate + NADP+ <=> 5,10-Methenyltetrahydrofolate + NADPH (R01220, EC 1.5.1.5). Catalysed by methylenetetrahydrofolate dehydrogenase (NADP+) / methenyltetrahydrofolate cyclohydrolase: MCYN0549.
  Dihydrolipoylprotein => Lipoylprotein. Dihydrolipoylprotein + NAD+ <=> Lipoylprotein + NADH + H+ (R03815, EC 1.8.1.4). Catalysed by dihydrolipoyl dehydrogenase: MCYN0508.
  D-Ribose 5-phosphate <=> 5-Phospho-alpha-D-ribose 1-diphosphate. ATP + D-Ribose 5-phosphate <=> AMP + 5-Phospho-alpha-D-ribose 1-diphosphate (R01049, EC 2.7.6.1). Catalysed by ribose-phosphate pyrophosphokinase: MCYN0105 (MCYN_0105).
  Pyruvate => Acetyl-CoA. Pyruvate + CoA + NAD+ <=> Acetyl-CoA + CO2 + NADH + H+ (R00209, EC 1.2.1.104). Catalysed by pyruvate dehydrogenase E1 component subunit alpha: MCYN0511 (MCYN_0511); pyruvate dehydrogenase E1 component subunit beta: MCYN0510 (MCYN_0510); dihydrolipoyl dehydrogenase: MCYN0508; pyruvate dehydrogenase E2 component (dihydrolipoyllysine-residue acetyltransferase): MCYN0509 (MCYN_0509).
  2-Oxoglutarate => Succinyl-CoA. 2-Oxoglutarate + CoA + NAD+ <=> Succinyl-CoA + CO2 + NADH + H+ (R08549, EC 1.2.1.105). Catalysed by dihydrolipoyl dehydrogenase: MCYN0508.
  alpha-D-Glucose 6-phosphate <=> beta-D-Fructose 6-phosphate (R02740, EC 5.3.1.9). Catalysed by glucose-6-phosphate isomerase: MCYN0420.

Name of this pathway: Carbon metabolism - Mycoplasmopsis cynos
KEGG pathway mcy01200
Class: Pathway map

[Modules complete in this genome]
  Glycolysis, core module involving three-carbon compounds (M00002)
  PRPP biosynthesis, ribose-5P => PRPP (M00005)
  Glycolysis (Embden-Meyerhof pathway), glucose => pyruvate (M00001)
  Phosphate acetyltransferase-acetate kinase pathway, acetyl-CoA => acetate (M00579)
  Pyruvate oxidation, pyruvate => acetyl-CoA (M00307)
